Steroid degradation - Enterobacter hormaechei subsp. hoffmannii ECR091
KEGG pathway eclc00984
Organism: Enterobacter hormaechei subsp. hoffmannii ECR091 (Prokaryotes > Bacteria > Enterobacteria > Enterobacter)
Derived from the reference map by orthology, which does not show that the pathway is active here.
Class: Metabolism > Xenobiotics biodegradation and metabolism

[Reactions]
  3-[(3aS,4S,5R,7aS)-5-Hydroxy-7a-methyl-1-oxooctahydro-1H-inden-4-yl]-3-oxopropanoyl-CoA => Acetyl-CoA + (3aS,4S,5R,7aS)-5-Hydroxy-7a-methyl-1-oxooctahydro-1H-indene-4-carboxyl-CoA. 3-[(3aS,4S,5R,7aS)-5-Hydroxy-7a-methyl-1-oxooctahydro-1H-inden-4-yl]-3-oxopropanoyl-CoA + CoA <=> (3aS,4S,5R,7aS)-5-Hydroxy-7a-methyl-1-oxooctahydro-1H-indene-4-carboxyl-CoA + Acetyl-CoA (R13479, EC 2.3.1.16). Catalysed by acetyl-CoA acyltransferase: fadI (ECR091_15240), fadA (ECR091_21045).
  9-Carboxy-6-methyl-3,7-dioxononanoyl-CoA => Acetyl-CoA + 7-Carboxy-4-methyl-5-oxoheptanoyl-CoA. 9-Carboxy-6-methyl-3,7-dioxononanoyl-CoA + CoA <=> 7-Carboxy-4-methyl-5-oxoheptanoyl-CoA + Acetyl-CoA (R13483, EC 2.3.1.16). Catalysed by acetyl-CoA acyltransferase: fadI, fadA.
  3,24-Dioxocholest-4-en-26-oyl-CoA => Propanoyl-CoA + 3-Oxochol-4-en-24-oyl-CoA. 3,24-Dioxocholest-4-en-26-oyl-CoA + CoA <=> 3-Oxochol-4-en-24-oyl-CoA + Propanoyl-CoA (R13467, EC 2.3.1.16). Catalysed by acetyl-CoA acyltransferase: fadI, fadA.
  3,22-Dioxochol-4-en-24-oyl-CoA => Acetyl-CoA + 3-Oxopregnene-20-carboxyl-CoA. 3,22-Dioxochol-4-en-24-oyl-CoA + CoA <=> 3-Oxopregnene-20-carboxyl-CoA + Acetyl-CoA (R13471, EC 2.3.1.16). Catalysed by acetyl-CoA acyltransferase: fadI, fadA.
